Metabolic pathways - Neorhizobium sp. SOG26 (part 8 of 8)
KEGG pathway neo01100
Organism: Neorhizobium sp. SOG26 (Prokaryotes > Bacteria > Alphaproteobacteria > Neorhizobium)
Genes are placed on KEGG's reference pathway by orthology. The organism may not use every step.

[Further reactions]
* Glutathione disulfide <=> Glutathione. 2 Glutathione + ROOH <=> Glutathione disulfide + H2O + ROH (R12578, EC 1.11.1.27). Catalysed by glutaredoxin/glutathione-dependent peroxiredoxin: CYG48_02220.
* L-Fucose <=> L-Fucono-1,5-lactone. L-Fucose + NAD+ <=> L-Fucono-1,5-lactone + NADH + H+ (R08926, EC 1.1.1.122). Catalysed by D-threo-aldose 1-dehydrogenase: CYG48_17115.
* L-Fucono-1,5-lactone <=> L-Fuconate. L-Fucono-1,5-lactone + H2O <=> L-Fuconate (R10689, EC 3.1.1.120). Catalysed by L-fucono-1,5-lactonase: CYG48_17110.
* Nitroalkane <=> Nitrite. Ethylnitronate + Oxygen + Reduced FMN <=> Acetaldehyde + Nitrite + FMN + H2O (R00025, EC 1.13.12.16). Catalysed by nitronate monooxygenase: CYG48_00480.
* Peptide <=> L-Proline. Peptide + H2O <=> L-Proline + Peptide (R00135, EC 3.4.11.5). Catalysed by proline iminopeptidase: pip (CYG48_03645), CYG48_17725.
* 4-Carboxy-4-hydroxy-2-oxoadipate <=> Oxaloacetate. 4-Carboxy-4-hydroxy-2-oxoadipate <=> Oxaloacetate + Pyruvate (R00350, EC 4.1.3.17). Catalysed by 4-hydroxy-4-methyl-2-oxoglutarate aldolase: ligK.
* 4-Hydroxy-2-oxoglutarate <=> Glyoxylate. 4-Hydroxy-2-oxoglutarate <=> Pyruvate + Glyoxylate (R00470, EC 4.1.3.42). Catalysed by 2-dehydro-3-deoxyphosphogluconate aldolase / (4S)-4-hydroxy-2-oxoglutarate aldolase: CYG48_11375.
* L-Asparagine <=> L-Aspartate. L-Asparagine + H2O <=> L-Aspartate + Ammonia (R00485, EC 3.5.1.1). Catalysed by L-asparaginase / beta-aspartyl-peptidase: CYG48_21125.
* L-Asparagine <=> L-Aspartate. ATP + L-Aspartate + L-Glutamine + H2O <=> AMP + Diphosphate + L-Asparagine + L-Glutamate (R00578, EC 6.3.5.4). Catalysed by asparagine synthase (glutamine-hydrolysing): asnB (CYG48_12015).
* ITP <=> IMP. ITP + H2O <=> IMP + Diphosphate (R00720, EC 3.6.1.66). Catalysed by XTP/dITP diphosphohydrolase: rdgB; nucleoside triphosphate diphosphatase: CYG48_07980.
* ITP <=> IDP. ATP + IDP <=> ADP + ITP (R00722, EC 2.7.4.6). Catalysed by nucleoside-diphosphate kinase: CYG48_03860.
* Ethanol <=> Acetaldehyde. Ethanol + NAD+ <=> Acetaldehyde + NADH + H+ (R00754, EC 1.1.1.1). Catalysed by alcohol dehydrogenase: CYG48_12450; S-(hydroxymethyl)glutathione dehydrogenase / alcohol dehydrogenase: CYG48_07870.
* Mannitol <=> D-Fructose. Mannitol + NAD+ <=> D-Fructose + NADH + H+ (R00868, EC 1.1.1.67). Catalysed by mannitol 2-dehydrogenase: CYG48_11640.
* D-Ribose <=> D-Ribose 5-phosphate. ATP + D-Ribose <=> ADP + D-Ribose 5-phosphate (R01051, EC 2.7.1.15). Catalysed by ribokinase: CYG48_00230.
* O-Acetyl-L-homoserine <=> L-Homocysteine. O-Acetyl-L-homoserine + Hydrogen sulfide <=> L-Homocysteine + Acetate (R01287, EC 2.5.1.49). Catalysed by O-acetylhomoserine (thiol)-lyase: CYG48_04265.
* Acyl-[acyl-carrier protein] <=> trans-2,3-Dehydroacyl-[acyl-carrier protein]. Acyl-[acyl-carrier protein] + NADP+ <=> trans-2,3-Dehydroacyl-[acyl-carrier protein] + NADPH + H+ (R01404, EC 1.3.1.10). Catalysed by enoyl-[acyl-carrier protein] reductase I: CYG48_02125, CYG48_15480.
* 1,4-beta-D-Xylan <=> D-Xylose. D-Xylose + 1,4-beta-D-Xylan <=> 1,4-beta-D-Xylan + H2O (R01433, EC 3.2.1.37). Catalysed by xylan 1,4-beta-xylosidase: CYG48_06670.
* D-Xylonate <=> 2-Dehydro-3-deoxy-D-xylonate. D-Xylonate <=> 2-Dehydro-3-deoxy-D-xylonate + H2O (R02429, EC 4.2.1.82). Catalysed by xylonate dehydratase: CYG48_08695.
* D-Xylose <=> D-Xylulose (R01432, EC 5.3.1.5). Catalysed by xylose isomerase: xylA.
* Cob(I)alamin <=> Cobamide coenzyme. ATP + Cob(I)alamin <=> Triphosphate + Cobamide coenzyme (R01492, EC 2.5.1.17). Catalysed by cob(I)alamin adenosyltransferase: CYG48_12930; cob(I)alamin adenosyltransferase: cobO.
* Deoxycytidine <=> dCMP. dCMP + H2O <=> Deoxycytidine + Orthophosphate (R01664, EC 3.1.3.5, 3.1.3.89). Catalysed by 5'/3'-nucleotidase: CYG48_06050; 5'-nucleotidase: CYG48_03540; 5'-nucleotidase / UDP-sugar diphosphatase: CYG48_10960.
* Pyridoxal <=> Pyridoxine. Pyridoxine + NADP+ <=> Pyridoxal + NADPH + H+ (R01708, EC 1.1.1.65). Catalysed by pyridoxine 4-dehydrogenase: CYG48_11355.
* Pyridoxal <=> Pyridoxamine. Pyridoxamine + H2O + Oxygen <=> Pyridoxal + Ammonia + Hydrogen peroxide (R01710, EC 1.4.3.5). Catalysed by pyridoxamine 5'-phosphate oxidase: pdxH.
* Pyridoxal <=> Pyridoxine. Pyridoxine + Oxygen <=> Pyridoxal + Hydrogen peroxide (R01711, EC 1.4.3.5). Catalysed by pyridoxamine 5'-phosphate oxidase: pdxH.
* (R)-S-Lactoylglutathione <=> (R)-Lactate. (R)-S-Lactoylglutathione + H2O <=> Glutathione + (R)-Lactate (R01736, EC 3.1.2.6). Catalysed by hydroxyacylglutathione hydrolase: CYG48_09190, gloB (CYG48_13040).
* O-Acetyl-L-homoserine <=> L-Homoserine. Acetyl-CoA + L-Homoserine <=> CoA + O-Acetyl-L-homoserine (R01776, EC 2.3.1.31). Catalysed by homoserine O-succinyltransferase/O-acetyltransferase: CYG48_14075.
* Quinate <=> 3-Dehydroquinate. Quinate + NAD+ <=> 3-Dehydroquinate + NADH + H+ (R01872, EC 1.1.1.24). Catalysed by quinate/shikimate dehydrogenase (NAD+): CYG48_19360.
* D-Glucosamine <=> D-Glucosamine 6-phosphate. ATP + D-Glucosamine <=> ADP + D-Glucosamine 6-phosphate (R01961, EC 2.7.1.8). Catalysed by glucosamine kinase: CYG48_08820, CYG48_15645.
* O-Acetyl-L-homoserine <=> L-Homocysteine. O-Acetyl-L-homoserine + Thiosulfate + Thioredoxin + H+ <=> L-Homocysteine + Sulfite + Thioredoxin disulfide + Acetate (R02026). Catalysed by O-acetylhomoserine (thiol)-lyase: CYG48_04265.
* Imidazole-4-acetaldehyde <=> Imidazole-4-acetate. Imidazole-4-acetaldehyde + NAD+ + H2O <=> Imidazole-4-acetate + NADH + H+ (R04065, EC 1.2.1.3). Catalysed by aldehyde dehydrogenase (NAD+): CYG48_19160.
* N-Methylhistamine <=> Methylimidazole acetaldehyde. N-Methylhistamine + H2O + Oxygen <=> Methylimidazole acetaldehyde + Ammonia + Hydrogen peroxide (R04674, EC 1.4.3.4). Catalysed by monoamine oxidase: CYG48_21650.
* Mannitol <=> D-Mannitol 1-phosphate. D-Mannitol 1-phosphate + H2O <=> Mannitol + Orthophosphate (R02167, EC 3.1.3.22). Catalysed by mannitol-1-/sugar-/sorbitol-6-phosphatase: CYG48_06505.
* Nicotinamide-beta-riboside <=> Nicotinamide. Nicotinamide-beta-riboside + Orthophosphate <=> Nicotinamide + alpha-D-Ribose 1-phosphate (R02294, EC 2.4.2.1). Catalysed by purine-nucleoside phosphorylase: CYG48_16150.
* Nicotinamide-beta-riboside <=> Nicotinamide D-ribonucleotide. Nicotinamide D-ribonucleotide + H2O <=> Nicotinamide-beta-riboside + Orthophosphate (R02323, EC 3.1.3.5). Catalysed by 5'/3'-nucleotidase: CYG48_06050; 5'-nucleotidase / UDP-sugar diphosphatase: CYG48_10960.
* Nicotinamide D-ribonucleotide <=> NAD+. NAD+ + H2O <=> AMP + Nicotinamide D-ribonucleotide (R00103, EC 3.6.1.22, 3.6.1.9). Catalysed by NAD+ diphosphatase: CYG48_15830; nucleoside triphosphate diphosphatase: CYG48_07980.
* Nicotinamide D-ribonucleotide <=> NAD+. ATP + Nicotinamide D-ribonucleotide <=> Diphosphate + NAD+ (R00137, EC 2.7.7.18). Catalysed by nicotinate-nucleotide adenylyltransferase: CYG48_14795.
* Nicotinamide D-ribonucleotide <=> Nicotinate D-ribonucleotide. Nicotinamide D-ribonucleotide + H2O <=> Nicotinate D-ribonucleotide + Ammonia (R02322, EC 3.5.1.42). Catalysed by nicotinamide-nucleotide amidase: CYG48_08035.
* L-Rhamnose <=> L-Rhamnulose (R02437, EC 5.3.1.14). Catalysed by L-rhamnose isomerase / sugar isomerase: rhaI (CYG48_19600).
* Deoxycytidine <=> Deoxyuridine. Deoxycytidine + H2O <=> Deoxyuridine + Ammonia (R02485, EC 3.5.4.5). Catalysed by cytidine deaminase: CYG48_16155.
* Deoxyuridine <=> dUMP. ATP + Deoxyuridine <=> ADP + dUMP (R02099, EC 2.7.1.21). Catalysed by thymidine kinase: CYG48_09555.
* Deoxyuridine <=> dUMP. dUMP + H2O <=> Deoxyuridine + Orthophosphate (R02102, EC 3.1.3.5, 3.1.3.89). Catalysed by 5'/3'-nucleotidase: CYG48_06050; 5'-nucleotidase: CYG48_03540; 5'-nucleotidase / UDP-sugar diphosphatase: CYG48_10960.
* Deoxyuridine <=> Uracil. Deoxyuridine + Orthophosphate <=> Uracil + 2-Deoxy-D-ribose 1-phosphate (R02484, EC 2.4.2.3, 2.4.2.4, 2.4.2.1). Catalysed by uridine phosphorylase: CYG48_20995; thymidine phosphorylase: deoA; purine-nucleoside phosphorylase: CYG48_16150.
* (R)-Lactaldehyde <=> Methylglyoxal. (R)-Lactaldehyde + NAD+ <=> Methylglyoxal + NADH + H+ (R02527, EC 1.1.1.79). Catalysed by glyoxylate/hydroxypyruvate reductase: CYG48_16025.
* (R)-S-Lactoylglutathione <=> Methylglyoxal. (R)-S-Lactoylglutathione <=> Glutathione + Methylglyoxal (R02530, EC 4.4.1.5). Catalysed by lactoylglutathione lyase: CYG48_06225, CYG48_10335.
* beta-D-Fructose 6-phosphate <=> alpha-D-Glucose 6-phosphate. alpha-D-Glucose 6-phosphate <=> beta-D-Fructose 6-phosphate (R02740, EC 5.3.1.9). Catalysed by glucose-6-phosphate isomerase: CYG48_00405.
* 2-Deoxy-D-ribose 1-phosphate <=> 2-Deoxy-D-ribose 5-phosphate (R02749, EC 5.4.2.7). Catalysed by phosphopentomutase: CYG48_16120.
* 2-Deoxy-D-ribose 5-phosphate <=> D-Glyceraldehyde 3-phosphate. 2-Deoxy-D-ribose 5-phosphate <=> D-Glyceraldehyde 3-phosphate + Acetaldehyde (R01066, EC 4.1.2.4). Catalysed by deoxyribose-phosphate aldolase: CYG48_16145.
* 2-Deoxy-D-ribose 5-phosphate <=> Deoxyribose. 2-Deoxy-D-ribose 5-phosphate + ADP <=> Deoxyribose + ATP (R02750, EC 2.7.1.15). Catalysed by ribokinase: CYG48_00230.
* 3-Oxoacyl-[acyl-carrier protein] <=> (3R)-3-Hydroxyacyl-[acyl-carrier protein]. (3R)-3-Hydroxyacyl-[acyl-carrier protein] + NADP+ <=> 3-Oxoacyl-[acyl-carrier protein] + NADPH + H+ (R02767, EC 1.1.1.100). Catalysed by 3-oxoacyl-[acyl-carrier protein] reductase: CYG48_03205, fabG, CYG48_11315, CYG48_17280, CYG48_19165, CYG48_19295, CYG48_20575.
* (3R)-3-Hydroxyacyl-[acyl-carrier protein] <=> trans-2,3-Dehydroacyl-[acyl-carrier protein]. (3R)-3-Hydroxyacyl-[acyl-carrier protein] <=> trans-2,3-Dehydroacyl-[acyl-carrier protein] + H2O (R10208, EC 4.2.1.59). Catalysed by 3-hydroxyacyl-[acyl-carrier protein] dehydratase / trans-2-decenoyl-[acyl-carrier protein] isomerase: CYG48_15490; 3-hydroxyacyl-[acyl-carrier-protein] dehydratase: fabZ, CYG48_06625.
* UDP-N-acetylmuramoyl-L-alanine <=> UDP-N-acetylmuramoyl-L-alanyl-D-glutamate. ATP + UDP-N-acetylmuramoyl-L-alanine + D-Glutamate <=> ADP + Orthophosphate + UDP-N-acetylmuramoyl-L-alanyl-D-glutamate (R02783, EC 6.3.2.9). Catalysed by UDP-N-acetylmuramoylalanine--D-glutamate ligase: CYG48_08415.
* UDP-N-acetylmuramoyl-L-alanyl-gamma-D-glutamyl-L-lysine <=> UDPMurNAc(oyl-L-Ala-D-gamma-Glu-L-Lys-D-Ala-D-Ala). ATP + UDP-N-acetylmuramoyl-L-alanyl-gamma-D-glutamyl-L-lysine + D-Alanyl-D-alanine <=> ADP + Orthophosphate + UDPMurNAc(oyl-L-Ala-D-gamma-Glu-L-Lys-D-Ala-D-Ala) (R04573, EC 6.3.2.10). Catalysed by UDP-N-acetylmuramoyl-tripeptide--D-alanyl-D-alanine ligase: CYG48_08425.
* UDPMurNAc(oyl-L-Ala-D-gamma-Glu-L-Lys-D-Ala-D-Ala) <=> MurAc(oyl-L-Ala-D-gamma-Glu-L-Lys-D-Ala-D-Ala)-diphospho-undecaprenol. UDPMurNAc(oyl-L-Ala-D-gamma-Glu-L-Lys-D-Ala-D-Ala) + di-trans,poly-cis-Undecaprenyl phosphate <=> UMP + MurAc(oyl-L-Ala-D-gamma-Glu-L-Lys-D-Ala-D-Ala)-diphospho-undecaprenol (R05629, EC 2.7.8.13). Catalysed by phospho-N-acetylmuramoyl-pentapeptide-transferase: CYG48_08420.
* MurAc(oyl-L-Ala-D-gamma-Glu-L-Lys-D-Ala-D-Ala)-diphospho-undecaprenol <=> Undecaprenyl-diphospho-N-acetylmuramoyl-(N-acetylglucosamine)-L-alanyl-gamma-D-glutamyl-L-lysyl-D-alanyl-D-alanine. MurAc(oyl-L-Ala-D-gamma-Glu-L-Lys-D-Ala-D-Ala)-diphospho-undecaprenol + UDP-N-acetyl-alpha-D-glucosamine <=> Undecaprenyl-diphospho-N-acetylmuramoyl-(N-acetylglucosamine)-L-alanyl-gamma-D-glutamyl-L-lysyl-D-alanyl-D-alanine + UDP (R05662, EC 2.4.1.227). Catalysed by UDP-N-acetylglucosamine--N-acetylmuramyl-(pentapeptide) pyrophosphoryl-undecaprenol N-acetylglucosamine transferase: murG.
* XTP <=> Xanthosine 5'-phosphate. XTP + H2O <=> Xanthosine 5'-phosphate + Diphosphate (R02720, EC 3.6.1.66). Catalysed by XTP/dITP diphosphohydrolase: rdgB.
* 5-Hydroxyindoleacetaldehyde <=> Serotonin. Serotonin + H2O + Oxygen <=> 5-Hydroxyindoleacetaldehyde + Ammonia + Hydrogen peroxide (R02908, EC 1.4.3.4). Catalysed by monoamine oxidase: CYG48_21650.
* Pantetheine <=> Pantetheine 4'-phosphate. ATP + Pantetheine <=> ADP + Pantetheine 4'-phosphate (R02971, EC 2.7.1.33). Catalysed by type I pantothenate kinase: CYG48_15210.
* UDP-N-acetylmuramoyl-L-alanine <=> UDP-N-acetylmuramate. ATP + UDP-N-acetylmuramate + L-Alanine <=> ADP + Orthophosphate + UDP-N-acetylmuramoyl-L-alanine (R03193, EC 6.3.2.8). Catalysed by UDP-N-acetylmuramate--alanine ligase: CYG48_08400.
* 4-Trimethylammoniobutanal <=> 4-Trimethylammoniobutanoate. 4-Trimethylammoniobutanal + NAD+ + H2O <=> 4-Trimethylammoniobutanoate + NADH + H+ (R03283, EC 1.2.1.3). Catalysed by aldehyde dehydrogenase (NAD+): CYG48_19160.
* 3-Hydroxyphenylacetate <=> 3,4-Dihydroxyphenylacetate. 3-Hydroxyphenylacetate + Oxygen + NADH + H+ <=> 3,4-Dihydroxyphenylacetate + NAD+ + H2O (R03299, EC 1.14.14.9). Catalysed by 4-hydroxyphenylacetate 3-monooxygenase: CYG48_12340.
* 2-Carboxy-2,5-dihydro-5-oxofuran-2-acetate <=> 3-Carboxy-cis,cis-muconate (R03307, EC 5.5.1.2). Catalysed by 3-carboxy-cis,cis-muconate cycloisomerase: CYG48_19385.
* 3-Carboxy-cis,cis-muconate <=> 3,4-Dihydroxybenzoate. 3,4-Dihydroxybenzoate + Oxygen <=> 3-Carboxy-cis,cis-muconate (R01631, EC 1.13.11.3). Catalysed by protocatechuate 3,4-dioxygenase, alpha subunit: pcaG (CYG48_19390); protocatechuate 3,4-dioxygenase, beta subunit: pcaH (CYG48_19395).
* 2-Carboxy-2,5-dihydro-5-oxofuran-2-acetate <=> 2-Oxo-2,3-dihydrofuran-5-acetate. 2-Carboxy-2,5-dihydro-5-oxofuran-2-acetate <=> 2-Oxo-2,3-dihydrofuran-5-acetate + CO2 (R03470, EC 4.1.1.44). Catalysed by 4-carboxymuconolactone decarboxylase: CYG48_16655, pcaC (CYG48_19400).
* 2',3'-Cyclic AMP <=> 3'-AMP. 2',3'-Cyclic AMP + H2O <=> 3'-AMP (R03537, EC 3.1.4.16). Catalysed by 2',3'-cyclic-nucleotide 2'-phosphodiesterase / 3'-nucleotidase: CYG48_05645; 2',3'-cyclic-nucleotide 2'-phosphodiesterase: CYG48_10700.
* 3'-AMP <=> Adenosine. 3'-AMP + H2O <=> Adenosine + Orthophosphate (R01562, EC 3.1.3.6). Catalysed by 2',3'-cyclic-nucleotide 2'-phosphodiesterase / 3'-nucleotidase: CYG48_05645; 5'/3'-nucleotidase: CYG48_06050.
* 2',3'-Cyclic UMP <=> 3'-UMP. 2',3'-Cyclic UMP + H2O <=> 3'-UMP (R03538, EC 3.1.4.16). Catalysed by 2',3'-cyclic-nucleotide 2'-phosphodiesterase / 3'-nucleotidase: CYG48_05645; 2',3'-cyclic-nucleotide 2'-phosphodiesterase: CYG48_10700.
* 3'-UMP <=> Uridine. 3'-UMP + H2O <=> Uridine + Orthophosphate (R01877, EC 3.1.3.6). Catalysed by 2',3'-cyclic-nucleotide 2'-phosphodiesterase / 3'-nucleotidase: CYG48_05645; 5'/3'-nucleotidase: CYG48_06050.
* Carbamate <=> Carbamoyl phosphate. ATP + Carbamate <=> ADP + Carbamoyl phosphate (R01395, EC 6.3.5.5). Catalysed by carbamoyl-phosphate synthase large subunit: CYG48_09075; carbamoyl-phosphate synthase small subunit: CYG48_09050.
* L-Selenocysteine <=> L-Alanine + Hydrogen selenide. L-Selenocysteine + Reduced acceptor <=> Hydrogen selenide + L-Alanine + Acceptor (R03599, EC 4.4.1.16). Catalysed by cysteine desulfurase / selenocysteine lyase: CYG48_06910.
* 2-Dehydro-3-deoxy-L-fuconate <=> L-Fuconate. L-Fuconate <=> 2-Dehydro-3-deoxy-L-fuconate + H2O (R03688, EC 4.2.1.68). Catalysed by L-fuconate dehydratase: CYG48_00725.
* Aminoacetone <=> Methylglyoxal. Aminoacetone + H2O + Oxygen <=> Methylglyoxal + Ammonia + Hydrogen peroxide (R02529, EC 1.4.3.4). Catalysed by monoamine oxidase: CYG48_21650.
* Phylloquinone <=> Phylloquinol. Phylloquinone + NADH + H+ <=> Phylloquinol + NAD+ (R03816, EC 1.6.5.2). Catalysed by NAD(P)H dehydrogenase (quinone): CYG48_05495; NAD(P)H dehydrogenase (quinone): CYG48_07390.
* Glutaminyl-tRNA <=> L-Glutamyl-tRNA(Gln). Glutaminyl-tRNA + L-Glutamate + Orthophosphate + ADP <=> L-Glutamyl-tRNA(Gln) + L-Glutamine + ATP + H2O (R03905, EC 6.3.5.7). Catalysed by aspartyl-tRNA(Asn)/glutamyl-tRNA(Gln) amidotransferase subunit A: gatA (CYG48_04690), CYG48_10495, CYG48_11555; aspartyl-tRNA(Asn)/glutamyl-tRNA(Gln) amidotransferase subunit B: gatB (CYG48_04715); aspartyl-tRNA(Asn)/glutamyl-tRNA(Gln) amidotransferase subunit C: CYG48_04685.
* 2',3'-Cyclic CMP <=> 3'-CMP. 2',3'-Cyclic CMP + H2O <=> 3'-CMP (R03929, EC 3.1.4.16). Catalysed by 2',3'-cyclic-nucleotide 2'-phosphodiesterase / 3'-nucleotidase: CYG48_05645; 2',3'-cyclic-nucleotide 2'-phosphodiesterase: CYG48_10700.
* 3'-CMP <=> Cytidine. 3'-CMP + H2O <=> Cytidine + Orthophosphate (R02370, EC 3.1.3.6). Catalysed by 2',3'-cyclic-nucleotide 2'-phosphodiesterase / 3'-nucleotidase: CYG48_05645; 5'/3'-nucleotidase: CYG48_06050.
* 3-Hydroxyisovaleryl-CoA <=> 3-Methylcrotonyl-CoA. 3-Hydroxyisovaleryl-CoA <=> 3-Methylcrotonyl-CoA + H2O (R04137, EC 4.2.1.17). Catalysed by enoyl-CoA hydratase: CYG48_16570; 3-hydroxyacyl-CoA dehydrogenase / enoyl-CoA hydratase / 3-hydroxybutyryl-CoA epimerase: CYG48_00690.
* (2S,3S)-3-Hydroxy-2-methylbutanoyl-CoA <=> 2-Methylacetoacetyl-CoA. (2S,3S)-3-Hydroxy-2-methylbutanoyl-CoA + NAD+ <=> 2-Methylacetoacetyl-CoA + NADH + H+ (R04203, EC 1.1.1.35). Catalysed by 3-hydroxyacyl-CoA dehydrogenase / enoyl-CoA hydratase / 3-hydroxybutyryl-CoA epimerase: CYG48_00690.
* (2S,3S)-3-Hydroxy-2-methylbutanoyl-CoA <=> 2-Methylbut-2-enoyl-CoA. (2S,3S)-3-Hydroxy-2-methylbutanoyl-CoA <=> 2-Methylbut-2-enoyl-CoA + H2O (R04204, EC 4.2.1.17). Catalysed by enoyl-CoA hydratase: CYG48_16570; 3-hydroxyacyl-CoA dehydrogenase / enoyl-CoA hydratase / 3-hydroxybutyryl-CoA epimerase: CYG48_00690.
* 2-Methylbut-2-enoyl-CoA <=> (S)-2-Methylbutanoyl-CoA. (S)-2-Methylbutanoyl-CoA + Acceptor <=> 2-Methylbut-2-enoyl-CoA + Reduced acceptor (R03172, EC 1.3.8.7). Catalysed by acyl-CoA dehydrogenase: CYG48_14440, CYG48_19015.
* 2-Hydroxy-2-hydropyrone-4,6-dicarboxylate <=> 2-Pyrone-4,6-dicarboxylate. 2-Hydroxy-2-hydropyrone-4,6-dicarboxylate + NAD+ <=> 2-Pyrone-4,6-dicarboxylate + NADH + H+ (R04278, EC 1.1.1.312). Catalysed by 2-hydroxy-4-carboxymuconate semialdehyde hemiacetal dehydrogenase: CYG48_12400.
* 2-Pyrone-4,6-dicarboxylate <=> (1E)-4-Oxobut-1-ene-1,2,4-tricarboxylate. 2-Pyrone-4,6-dicarboxylate + H2O <=> (1E)-4-Oxobut-1-ene-1,2,4-tricarboxylate (R04277, EC 3.1.1.57). Catalysed by 2-pyrone-4,6-dicarboxylate lactonase: CYG48_21440.
* (1E)-4-Oxobut-1-ene-1,2,4-tricarboxylate <=> (1E,3E)-4-Hydroxybuta-1,3-diene-1,2,4-tricarboxylate (R07839, EC 5.3.2.8). Catalysed by 4-oxalomesaconate tautomerase: CYG48_14360.
* 2-Hydroxy-2-hydropyrone-4,6-dicarboxylate <=> 2-Pyrone-4,6-dicarboxylate. 2-Hydroxy-2-hydropyrone-4,6-dicarboxylate + NADP+ <=> 2-Pyrone-4,6-dicarboxylate + NADPH + H+ (R04279, EC 1.1.1.312). Catalysed by 2-hydroxy-4-carboxymuconate semialdehyde hemiacetal dehydrogenase: CYG48_12400.
* O-1-Alk-1-enyl-2-acyl-sn-glycero-3-phosphoethanolamine <=> 2-Acyl-1-(1-alkenyl)-sn-glycero-3-phosphate. O-1-Alk-1-enyl-2-acyl-sn-glycero-3-phosphoethanolamine + H2O <=> 2-Acyl-1-(1-alkenyl)-sn-glycero-3-phosphate + Ethanolamine (R07385, EC 3.1.4.4). Catalysed by phospholipase D1/2: CYG48_12035.
* 4-Carboxy-4-hydroxy-2-oxoadipate <=> (1E)-4-Oxobut-1-ene-1,2,4-tricarboxylate. 4-Carboxy-4-hydroxy-2-oxoadipate <=> (1E)-4-Oxobut-1-ene-1,2,4-tricarboxylate + H2O (R04478, EC 4.2.1.83). Catalysed by 4-oxalomesaconate hydratase: CYG48_14370.
* Phenylpropanoate <=> cis-3-(Carboxy-ethyl)-3,5-cyclo-hexadiene-1,2-diol. Phenylpropanoate + Oxygen + NADH + H+ <=> cis-3-(Carboxy-ethyl)-3,5-cyclo-hexadiene-1,2-diol + NAD+ (R06782, EC 1.14.12.19). Catalysed by 3-phenylpropionate/trans-cinnamate dioxygenase ferredoxin reductase component: CYG48_03335.
* 5-Hydroxyindoleacetaldehyde <=> 5-Hydroxyindoleacetate. 5-Hydroxyindoleacetaldehyde + NAD+ + H2O <=> 5-Hydroxyindoleacetate + H+ + NADH (R04903, EC 1.2.1.3). Catalysed by aldehyde dehydrogenase (NAD+): CYG48_19160.
* 5-Hydroxykynurenamine <=> 4,6-Dihydroxyquinoline. 5-Hydroxykynurenamine + H2O + Oxygen <=> 4,6-Dihydroxyquinoline + Ammonia + Hydrogen peroxide + H2O (R04908, EC 1.4.3.4). Catalysed by monoamine oxidase: CYG48_21650.
* L-Selenocystathionine <=> Selenohomocysteine. L-Selenocystathionine + H2O <=> Selenohomocysteine + Ammonia + Pyruvate (R04941, EC 4.4.1.13). Catalysed by cysteine-S-conjugate beta-lyase: CYG48_06280.
* Selenohomocysteine <=> L-Selenomethionine. Selenohomocysteine + 5-Methyltetrahydropteroyltri-L-glutamate <=> L-Selenomethionine + Tetrahydropteroyltri-L-glutamate (R09365, EC 2.1.1.13). Catalysed by 5-methyltetrahydrofolate--homocysteine methyltransferase: CYG48_07515, CYG48_07560, CYG48_08620.
* L-Selenomethionine <=> Selenomethionyl-tRNA(Met). ATP + L-Selenomethionine + tRNA(Met) <=> AMP + Diphosphate + Selenomethionyl-tRNA(Met) (R04773, EC 6.1.1.10). Catalysed by methionyl-tRNA synthetase: CYG48_07160.
* 2',3'-Cyclic GMP <=> Guanosine 3'-phosphate. 2',3'-Cyclic GMP + H2O <=> Guanosine 3'-phosphate (R05135, EC 3.1.4.16). Catalysed by 2',3'-cyclic-nucleotide 2'-phosphodiesterase / 3'-nucleotidase: CYG48_05645; 2',3'-cyclic-nucleotide 2'-phosphodiesterase: CYG48_10700.
* Guanosine 3'-phosphate <=> Guanosine. Guanosine 3'-phosphate + H2O <=> Guanosine + Orthophosphate (R02148, EC 3.1.3.6). Catalysed by 2',3'-cyclic-nucleotide 2'-phosphodiesterase / 3'-nucleotidase: CYG48_05645; 5'/3'-nucleotidase: CYG48_06050.
* trans-3-Chloroacrylic acid <=> trans-3-Chloroallyl aldehyde. trans-3-Chloroallyl aldehyde + H2O <=> trans-3-Chloroacrylic acid + 2 H+ (R05237, EC 1.2.1.3). Catalysed by aldehyde dehydrogenase (NAD+): CYG48_19160.
* trans-3-Chloroallyl aldehyde <=> trans-3-Chloro-2-propene-1-ol. trans-3-Chloro-2-propene-1-ol + NAD+ <=> trans-3-Chloroallyl aldehyde + NADH + H+ (R05233, EC 1.1.1.1). Catalysed by alcohol dehydrogenase: CYG48_12450; S-(hydroxymethyl)glutathione dehydrogenase / alcohol dehydrogenase: CYG48_07870.
* cis-3-Chloroacrylic acid <=> cis-3-Chloroallyl aldehyde. cis-3-Chloroallyl aldehyde + H2O <=> cis-3-Chloroacrylic acid + 2 H+ (R05238, EC 1.2.1.3). Catalysed by aldehyde dehydrogenase (NAD+): CYG48_19160.
* cis-3-Chloroallyl aldehyde <=> cis-3-Chloro-2-propene-1-ol. cis-3-Chloro-2-propene-1-ol + NAD+ <=> cis-3-Chloroallyl aldehyde + NADH + H+ (R05234, EC 1.1.1.1). Catalysed by alcohol dehydrogenase: CYG48_12450; S-(hydroxymethyl)glutathione dehydrogenase / alcohol dehydrogenase: CYG48_07870.
* Chloroacetic acid <=> Chloroacetaldehyde. Chloroacetaldehyde + NAD+ + H2O <=> Chloroacetic acid + NADH + H+ (R05286, EC 1.2.1.3). Catalysed by aldehyde dehydrogenase (NAD+): CYG48_19160.
* Chloroacetic acid <=> Glycolate. Chloroacetic acid + H2O <=> Glycolate + Hydrochloric acid (R05287, EC 3.8.1.2). Catalysed by 2-haloacid dehalogenase: CYG48_18075.
* cis-2-Chloro-4-carboxymethylenebut-2-en-1,4-olide <=> 2-Chloromaleylacetate. cis-2-Chloro-4-carboxymethylenebut-2-en-1,4-olide + H2O <=> 2-Chloromaleylacetate (R05511, EC 3.1.1.45). Catalysed by carboxymethylenebutenolidase: CYG48_01550.
* 4-Chlorocatechol <=> 5-Chloro-2-hydroxymuconic semialdehyde. 4-Chlorocatechol + Oxygen <=> 5-Chloro-2-hydroxymuconic semialdehyde (R05406, EC 1.13.11.2). Catalysed by catechol 2,3-dioxygenase: CYG48_02815.
* Cobalt-precorrin 3 <=> Cobalt-precorrin 4. Cobalt-precorrin 3 + S-Adenosyl-L-methionine <=> Cobalt-precorrin 4 + S-Adenosyl-L-homocysteine (R05809, EC 2.1.1.131). Catalysed by precorrin-3B C17-methyltransferase / cobalt-factor III methyltransferase: CYG48_18585.
* L-Allothreonine <=> Glycine. L-Allothreonine <=> Glycine + Acetaldehyde (R06171, EC 4.1.2.48). Catalysed by threonine aldolase: CYG48_11020.
* 4-Fluoromuconolactone <=> 2-Maleylacetate. 4-Fluoromuconolactone + H2O <=> 2-Maleylacetate + Hydrofluoric acid (R08121, EC 3.1.1.45). Catalysed by carboxymethylenebutenolidase: CYG48_01550.
* 1D-chiro-Inositol <=> 1-Keto-D-chiro-inositol. 1D-chiro-Inositol + NAD+ <=> 1-Keto-D-chiro-inositol + NADH + H+ (R09951, EC 1.1.1.369). Catalysed by myo-inositol 2-dehydrogenase / D-chiro-inositol 1-dehydrogenase: iolG.
* Linamarin <=> Acetone cyanohydrin. Linamarin + H2O <=> Acetone cyanohydrin + beta-D-Glucose (R10040, EC 3.2.1.21). Catalysed by beta-glucosidase: CYG48_11415.
* 2-Dehydro-3-deoxy-L-fuconate <=> 2,4-Diketo-3-deoxy-L-fuconate. 2-Dehydro-3-deoxy-L-fuconate + NAD+ <=> 2,4-Diketo-3-deoxy-L-fuconate + NADH + H+ (R10690, EC 1.1.1.434). Catalysed by 2-dehydro-3-deoxy-L-fuconate 4-dehydrogenase: CYG48_00730.
* (S)-2-Aminobutanoate <=> 2-Oxobutanoate. (S)-2-Aminobutanoate + 2-Oxoglutarate <=> 2-Oxobutanoate + L-Glutamate (R10991, EC 2.6.1.42). Catalysed by branched-chain amino acid aminotransferase: CYG48_02710.
* (S)-2-Aminobutanoate <=> gamma-L-Glutamyl-L-2-aminobutyrate. ATP + L-Glutamate + (S)-2-Aminobutanoate <=> ADP + Orthophosphate + gamma-L-Glutamyl-L-2-aminobutyrate (R10993, EC 6.3.2.2). Catalysed by glutamate---cysteine ligase: CYG48_01570.
* gamma-L-Glutamyl-L-2-aminobutyrate <=> Ophthalmate. ATP + gamma-L-Glutamyl-L-2-aminobutyrate + Glycine <=> ADP + Orthophosphate + Ophthalmate (R10994, EC 6.3.2.3). Catalysed by glutathione synthase: CYG48_16485.
* Isomaltose <=> D-Glucose. Isomaltose + H2O <=> alpha-D-Glucose + D-Glucose (R01718, EC 3.2.1.10). Catalysed by oligo-1,6-glucosidase: CYG48_20355.
* H. pylori KDO2-lipid IVA <=> Stearoyl-KDO2-lipid IVA. Octadecanoyl-[acyl-carrier protein] + H. pylori KDO2-lipid IVA <=> Stearoyl-KDO2-lipid IVA + Acyl-carrier protein (R12193, EC 2.3.1.-). Catalysed by Kdo2-lipid IVA lauroyltransferase/acyltransferase: CYG48_03995, CYG48_06645.
* Acyl-[acyl-carrier protein] <=> Acyl phosphate. Acyl-[acyl-carrier protein] + Orthophosphate <=> Acyl phosphate + Acyl-carrier protein (R12240, EC 2.3.1.274). Catalysed by phosphate acyltransferase: CYG48_04125.
* Daidzin <=> Daidzein. Daidzin + H2O <=> Daidzein + beta-D-Glucose (R13051, EC 3.2.1.21). Catalysed by beta-glucosidase: CYG48_11415.
* Acyl-[acyl-carrier protein] + Malonyl-[acyl-carrier protein] <=> 3-Oxoacyl-[acyl-carrier protein] + CO2 + Acyl-carrier protein (R02768, EC 2.3.1.179, 2.3.1.41). Catalysed by 3-oxoacyl-[acyl-carrier-protein] synthase I: CYG48_15485; 3-oxoacyl-[acyl-carrier-protein] synthase II: fabF, CYG48_06630, CYG48_06635.

[Other genes on the map]
* ccoN (CYG48_19685): cytochrome-c oxidase, cbb3-type subunit I [K00404; EC 7.1.1.9]
* ccoO (CYG48_19680): cytochrome-c oxidase, cbb3-type subunit II [K00405]
* CYG48_18125: cytochrome C oxidase subunit III [K00406]
* ccoP (CYG48_19670): cytochrome-c oxidase, cbb3-type subunit III [K00406]
* CYG48_19675: CcoQ/FixQ family Cbb3-type cytochrome c oxidase assembly chaperone [K00407]
* petA (CYG48_09335): ubiquinol-cytochrome c reductase iron-sulfur subunit [K00411; EC 7.1.1.8]
* CYG48_09330: cytochrome b [K00412]
* CYG48_09325: cytochrome c1 [K00413]
* CYG48_01805: F0F1 ATP synthase subunit A [K02108]
* CYG48_01815: F0F1 ATP synthase subunit B' [K02109]
* CYG48_01820: ATP F0F1 synthase subunit B [K02109]
* CYG48_01810: ATP F0F1 synthase subunit C [K02110]
* CYG48_13540: F0F1 ATP synthase subunit alpha [K02111; EC 7.1.2.2, 7.2.2.1]
* atpD (CYG48_13530): F0F1 ATP synthase subunit beta [K02112; EC 7.1.2.2, 7.2.2.1]
* CYG48_13545: F0F1 ATP synthase subunit delta [K02113]
* CYG48_13525: F0F1 ATP synthase subunit epsilon [K02114]
* CYG48_13535: F0F1 ATP synthase subunit gamma [K02115]
* CYG48_02180: cytochrome c oxidase assembly protein [K02258]
* ctaD (CYG48_02165): cytochrome c oxidase subunit I [K02274; EC 7.1.1.9]
* ctaD (CYG48_18115): cytochrome c oxidase subunit I [K02274; EC 7.1.1.9]
* coxB (CYG48_02160): cytochrome c oxidase subunit II [K02275; EC 7.1.1.9]
* coxB (CYG48_11925): cytochrome c oxidase subunit II [K02275; EC 7.1.1.9]
* coxB (CYG48_17320): cytochrome c oxidase subunit II [K02275; EC 7.1.1.9]
* coxB (CYG48_18120): cytochrome c oxidase subunit II [K02275; EC 7.1.1.9]
* CYG48_02185: cytochrome c oxidase subunit 3 [K02276; EC 7.1.1.9]
* CYG48_18110: cytochrome C oxidase subunit III [K02276; EC 7.1.1.9]
* cyoC (CYG48_19995): cytochrome o ubiquinol oxidase subunit III [K02299]
* cyoD (CYG48_19990): cytochrome o ubiquinol oxidase subunit IV [K02300]
* CYG48_08435: cell division protein [K03587; EC 3.4.16.4]
* CYG48_18685: cell division protein [K03587; EC 3.4.16.4]
* CYG48_14185: monofunctional biosynthetic peptidoglycan transglycosylase [K03814; EC 2.4.99.28]
* CYG48_10410: FAD-dependent oxidoreductase [K03885; EC 1.6.5.9]
* CYG48_02970: penicillin-binding protein [K05366; EC 2.4.99.28, 3.4.16.4]
* CYG48_04770: penicillin-binding protein [K05366; EC 2.4.99.28, 3.4.16.4]
* CYG48_15905: penicillin-binding protein [K05366; EC 2.4.99.28, 3.4.16.4]
* pbpC (CYG48_14285): penicillin-binding protein 1C [K05367; EC 2.4.99.28]
* CYG48_07175: D-alanyl-D-alanine carboxypeptidase [K07258; EC 3.4.16.4]
* CYG48_09735: peptidase M15 [K07258; EC 3.4.16.4]
* CYG48_15845: cytochrome c family protein [K08738]
* CYG48_17910: hypothetical protein [K14340; EC 2.4.1.-]
* CYG48_08640: glycine cleavage system protein T [K15066; EC 2.1.1.341]
* CYG48_14345: glycine cleavage system protein T [K15066; EC 2.1.1.341]
* ctaD (CYG48_11920): cytochrome c oxidase subunit I [K15408; EC 7.1.1.9]
* ctaD (CYG48_17325): cytochrome c oxidase subunit I [K15408; EC 7.1.1.9]
* CYG48_12135: alpha-glucosidase [K15922; EC 3.2.1.199]
* CYG48_08625: mannose-6-phosphate isomerase [K18479; EC 5.3.1.31]
* CYG48_12145: alkanesulfonate monooxygenase [K26058; EC 1.14.14.181]

[Modules complete in this genome]
* Valine/isoleucine biosynthesis, pyruvate => valine / 2-oxobutanoate => isoleucine (M00019)
* Serine biosynthesis, glycerate-3P => serine (M00020)
* Cysteine biosynthesis, serine => cysteine (M00021)
* Shikimate pathway, phosphoenolpyruvate + erythrose-4P => chorismate (M00022)
* Tryptophan biosynthesis, chorismate => tryptophan (M00023)
* C10-C20 isoprenoid biosynthesis, bacteria (M00364)
* Histidine biosynthesis, PRPP => histidine (M00026)
* Ornithine biosynthesis, glutamate => ornithine (M00028)
* Pyrimidine degradation, uracil => beta-alanine, thymine => 3-aminoisobutanoate (M00046)
* De novo purine biosynthesis, PRPP + glutamine => IMP (M00048)
* Adenine ribonucleotide biosynthesis, IMP => ADP,ATP (M00049)
* Guanine ribonucleotide biosynthesis, IMP => GDP,GTP (M00050)
* Pyrimidine ribonucleotide biosynthesis, UMP => UDP/UTP,CDP/CTP (M00052)
* Cytochrome c oxidase, cbb3-type (M00156)
* Polyamine biosynthesis, arginine => ornithine => putrescine (M00134)
* Deoxyribonucleotide biosynthesis, ADP/GDP/CDP/UDP => dATP/dGTP/dCTP/dUTP (M00053)
* beta-Oxidation, acyl-CoA synthesis (M00086)
* C1-unit interconversion, prokaryotes (M00140)
* NADH:quinone oxidoreductase, prokaryotes (M00144)
* Succinate dehydrogenase, prokaryotes (M00149)
* Citrate cycle, first carbon oxidation, oxaloacetate => 2-oxoglutarate (M00010)
* Citrate cycle, second carbon oxidation, 2-oxoglutarate => oxaloacetate (M00011)
* Glyoxylate cycle (M00012)
* Glycolysis, core module involving three-carbon compounds (M00002)
* Pentose phosphate pathway (Pentose phosphate cycle) (M00004)
* PRPP biosynthesis, ribose-5P => PRPP (M00005)
* Pentose phosphate pathway, oxidative phase, glucose-6P => ribulose-5P (M00006)
* Glutathione biosynthesis, glutamate => glutathione (M00118)
* Pentose phosphate pathway, non-oxidative phase, fructose-6P => ribose-5P (M00007)
* Entner-Doudoroff pathway, glucose-6P => glyceraldehyde-3P + pyruvate (M00008)
* Citrate cycle (TCA cycle, Krebs cycle) (M00009)
* Proline biosynthesis, glutamate => proline (M00015)
* Lysine biosynthesis, succinyl-DAP pathway, aspartate => lysine (M00016)
* Threonine biosynthesis, aspartate => homoserine => threonine (M00018)
* Coenzyme A biosynthesis, pantothenate => CoA (M00120)
* C5 isoprenoid biosynthesis, non-mevalonate pathway (M00096)
* Lycopene biosynthesis, geranylgeranyl-PP => lycopene (M00097)
* Propanoyl-CoA metabolism, propanoyl-CoA => succinyl-CoA (M00741)
* Cytochrome bc1 complex respiratory unit (M00151)
* Cytochrome c oxidase, prokaryotes (M00155)
* UDP-Glc biosynthesis, Glc => UDP-Glc (M00549)
* Galactonate degradation, De Ley-Doudoroff pathway, galactonate => glycerate-3P (M00552)
* Betaine biosynthesis, choline => betaine (M00555)
* Glycine cleavage system (M00621)
* Cytochrome o ubiquinol oxidase (M00417)
* Assimilatory nitrate reduction, nitrate => ammonia (M00531)
* Trehalose biosynthesis, D-glucose-1P => trehalose (M00565)
* Isoleucine biosynthesis, threonine => 2-oxobutanoate => isoleucine (M00570)
* F-type ATPase, prokaryotes and chloroplasts (M00157)
* Leucine biosynthesis, 2-oxoisovalerate => 2-oxoisocaproate (M00432)
* Fatty acid biosynthesis, initiation (M00082)
* Fatty acid biosynthesis, elongation (M00083)
* Pyruvate oxidation, pyruvate => acetyl-CoA (M00307)
* Phosphatidylcholine (PC) biosynthesis, PE => PC (M00091)
* Phosphatidylethanolamine (PE) biosynthesis, PA => PS => PE (M00093)
* CAM (Crassulacean acid metabolism), light (M00169)
* Arginine biosynthesis, ornithine => arginine (M00844)
* Glycogen degradation, glycogen => glucose-6P (M00855)
* dTDP-L-Rha biosynthesis, Glc-1P => dTDP-L-Rha (M00793)
* Glycogen biosynthesis, glucose-1P => glycogen/starch (M00854)
* Lipoic acid biosynthesis, plants and bacteria, octanoyl-ACP => dihydrolipoyl-E2/H (M00881)
* Molybdenum cofactor biosynthesis, GTP => molybdenum cofactor (M00880)
* Pyrimidine deoxyribonucleotide biosynthesis, UDP => dTTP (M00938)
* Proline degradation, proline => glutamate (M00970)
* Guanine ribonucleotide degradation, GMP => Urate (M00959)
* UDP-GlcNAc biosynthesis, prokaryotes, Fru-6P => UDP-GlcNAc (M00909)
* Adenine ribonucleotide degradation, AMP => Urate (M00958)
* Ectoine degradation, ectoine => aspartate (M00919)
* Thiamine salvage pathway, HMP/HET => TMP (M00899)
* UDP-MurNAc biosynthesis, Fru-6P => UDP-MurNAc (M00995)
* GDP-L-Fuc biosynthesis, GDP-Man => GDP-L-Fuc (M01016)
* UDP-GlcA/GalA biosynthesis, UDP-Glc => UDP-GlcA => UDP-GalA (M00999)
* Astaxanthin biosynthesis, beta-carotene => astaxanthin (M01044)
* Zeaxanthin biosynthesis, lycopene => beta-carotene => zeaxanthin (M01045)

[Related pathways]
* Glycolysis / Gluconeogenesis; Citrate cycle (TCA cycle); Pentose phosphate pathway; Pentose and glucuronate interconversions; Fructose and mannose metabolism; Galactose metabolism; Ascorbate and aldarate metabolism; Fatty acid biosynthesis; Fatty acid degradation; Ubiquinone and other terpenoid-quinone biosynthesis; Oxidative phosphorylation; Arginine biosynthesis; Purine metabolism; Pyrimidine metabolism; Alanine, aspartate and glutamate metabolism; Glycine, serine and threonine metabolism; Monobactam biosynthesis; Cysteine and methionine metabolism; Valine, leucine and isoleucine degradation; Valine, leucine and isoleucine biosynthesis; Lysine biosynthesis; Lysine degradation; Arginine and proline metabolism; Carbapenem biosynthesis; Histidine metabolism; Tyrosine metabolism; Phenylalanine metabolism; Chlorocyclohexane and chlorobenzene degradation; Benzoate degradation; Fluorobenzoate degradation; Tryptophan metabolism; Phenylalanine, tyrosine and tryptophan biosynthesis; Novobiocin biosynthesis; Phenazine biosynthesis; beta-Alanine metabolism; Taurine and hypotaurine metabolism; Phosphonate and phosphinate metabolism; Selenocompound metabolism; Cyanoamino acid metabolism; D-Amino acid metabolism; Glutathione metabolism; Starch and sucrose metabolism; Amino sugar and nucleotide sugar metabolism; Streptomycin biosynthesis; Polyketide sugar unit biosynthesis; Acarbose and validamycin biosynthesis; Lipopolysaccharide biosynthesis; O-Antigen nucleotide sugar biosynthesis; Exopolysaccharide biosynthesis; Peptidoglycan biosynthesis; Teichoic acid biosynthesis; Glycerolipid metabolism; Inositol phosphate metabolism; Glycerophospholipid metabolism; Pyruvate metabolism; Xylene degradation; Toluene degradation; Chloroalkane and chloroalkene degradation; Naphthalene degradation; Aminobenzoate degradation; Glyoxylate and dicarboxylate metabolism; Nitrotoluene degradation; Propanoate metabolism; Styrene degradation; Butanoate metabolism; C5-Branched dibasic acid metabolism; One carbon pool by folate; Methane metabolism; Carbon fixation by Calvin cycle; Other carbon fixation pathways; Thiamine metabolism; Riboflavin metabolism; Vitamin B6 metabolism; Nicotinate and nicotinamide metabolism; Pantothenate and CoA biosynthesis; Biotin metabolism; Lipoic acid metabolism; Folate biosynthesis; Porphyrin metabolism; Terpenoid backbone biosynthesis; Carotenoid biosynthesis; Pinene, camphor and geraniol degradation; Nitrogen metabolism; Sulfur metabolism; Caprolactam degradation; Degradation of flavonoids; Biosynthesis of various plant secondary metabolites; Biosynthesis of unsaturated fatty acids; Biosynthesis of enediyne antibiotics
